Alternate Carbon and Nitrogen source, Ectoine Metabolism in Pseudomonas putida KT2440
Subsystem of m9-EX_glc_e:3.72-EX_fru_e:0.66Context_Model (extrevaro/e-merlin), a genome-scale metabolic model of Pseudomonas putida KT2440. It holds 4 reactions and 6 genes.
The model file names no subsystems; reactions are grouped by the subsystem or pathway that their identifiers have in BiGG, VMH, KEGG or MetaCyc, so a group may be only a fragment of its pathway.

- L Ectoine + H2O → N alpha AcetylL 2 4 diaminobutyrate in the cytosol. Ectoine hydrolase, encoded by PP_4432.
- N alpha AcetylL 2 4 diaminobutyrate + H2O → L-2,4-Diaminobutanoate + Acetate + H+ in the cytosol. N acetyl diamonbutyric acid acylase, encoded by PP_4423.
- L-2,4-Diaminobutanoate + 2-Oxoglutarate + H+ ⇌ L-Aspartate 4-semialdehyde + L-Glutamate in the cytosol. DABA aminotransferase, encoded by PP_2800 or PP_4223 or PP_4421.
- L-Aspartate 4-semialdehyde + H2O + NADP+ → L-Aspartate + 2 H+ + NADPH in the cytosol. L aspartate semialdehyde dehydrogenase  NADP, encoded by PP_4422.